Cysteine and methionine metabolism in Shigella flexneri 2a str. 2457T
Subsystem of Shigella flexneri 2a str. 2457T (ModelSEED/ProjectNotebooks), a genome-scale metabolic model of Shigella flexneri 2a str. 2457T. It holds 14 reactions and 12 genes.
The model file names no subsystems; reactions are grouped by the subsystem or pathway that their identifiers have in BiGG, VMH, KEGG or MetaCyc, so a group may be only a fragment of its pathway.

1. S-Adenosyl-L-homocysteine homocysteinylribohydrolase (rxn00143), EC 3.2.2.9
   S-Adenosyl-homocysteine + H2O ⇌ Adenine + S-Ribosylhomocysteine  (cytosol)
   Genes: peg_148

2. Methylthioadenosine methylthioribohydrolase (rxn01021), EC 3.2.2.16, 3.2.2.9
   5-Methylthioadenosine + H2O ⇌ Adenine + 5-Methylthio-D-ribose  (cytosol)
   Genes: peg_148

3. 5-Methyltetrahydropteroyltri-L-glutamate:L-homocysteine (rxn03052), EC 2.1.1.14
   5-Methyltetrahydropteroyltri-L-glutamate + Homocysteine ⇌ Tetrahydropteroyltri-L-glutamate + L-Methionine  (cytosol)
   Genes: peg_3303

4. L-methionine:oxidized-thioredoxin S-oxidoreductase (rxn06077), EC 1.8.4.13, 1.8.4.14
   trdox + H2O + L-Methionine ⇌ L-Methionine S-oxide + trdrd  (cytosol)
   Genes: peg_3918

5. ATP:L-methione S-adenosyltransferase (rxn00126), EC 2.5.1.6
   ATP + H2O + L-Methionine → PPi + Phosphate + S-Adenosyl-L-methionine  (cytosol)
   Genes: peg_2687

6. S-Adenosyl-L-methionine carboxy-lyase (rxn00127), EC 4.1.1.50
   H+ + S-Adenosyl-L-methionine → CO2 + S-Adenosylmethioninamine  (cytosol)
   Genes: peg_114

7. S-Adenosylmethioninamine:putrescine 3-aminopropyltransferase (rxn01406), EC 2.5.1.16
   S-Adenosylmethioninamine + Putrescine ⇌ Spermidine + 5-Methylthioadenosine + H+  (cytosol)
   Genes: peg_115

8. 5-Methyltetrahydrofolate:L-homocysteine S-methyltransferase (rxn00693), EC 2.1.1.13
   Homocysteine + 5-Methyltetrahydrofolate ⇌ Tetrahydrofolate + L-Methionine  (cytosol)
   Genes: peg_3136

9. serine O-acetyltransferase (rxn00423), EC 2.3.1.30
   Acetyl-CoA + L-Serine → O-Acetyl-L-serine + CoA  (cytosol)
   Genes: peg_3546

10. O3-Acetyl-L-serine acetate-lyase (adding hydrogen sulfide) (rxn00649), EC 2.5.1.47, 2.5.1.65
   O-Acetyl-L-serine + H2S → L-Cysteine + Acetate + H+  (cytosol)
   Genes: peg_2237

11. O-Acetyl-L-homoserine succinate-lyase (adding cysteine) (rxn02302), EC 2.5.1.48
   L-Cysteine + O-Acetyl-L-homoserine ⇌ Acetate + H+ + Cystathionine  (cytosol)
   Genes: peg_3197

12. L-Cysteine L-homocysteine-lyase (deaminating) (rxn00566), EC 4.1.99.1, 4.4.1.1, 4.4.1.28
   L-Cysteine + H2O → NH3 + Pyruvate + H2S  (cytosol)
   Genes: peg_2791

13. Succinyl-CoA:L-homoserine O-succinyltransferase (rxn01304), EC 2.3.1.46
   L-Homoserine + Succinyl-CoA → O-Succinyl-L-homoserine + CoA  (cytosol)
   Genes: peg_3139

14. O-Succinyl-L-homoserine succinate-lyase (adding cysteine) (rxn00740), EC 2.5.1.48, 4.3.1.-
   O-Succinyl-L-homoserine + H2O → NH3 + Succinate + H+ + 2-Oxobutyrate  (cytosol)
   Genes: peg_3197

Genes: peg_115, peg_2791, peg_3197, peg_3918, peg_148, peg_2687, peg_114, peg_3303, peg_3546, peg_3136, peg_3139, peg_2237